KBase model GCF_000281175.1: Alternate Carbon Metabolism
Organism: Caldilinea aerophila DSM 14535 = NBRC 104270
6 reactions and 12 genes.
The model file names no subsystems; reactions are grouped by the subsystem or pathway that their identifiers have in BiGG, VMH, KEGG or MetaCyc, so a group may be only a fragment of its pathway.

- H2O + LACT <=> D-Glucose + Galactose in the cytosol. Lactose galactohydrolase (EC 3.2.1.108, 3.2.1.23), encoded by CLDAP_RS03900 and CLDAP_RS18175 and CLDAP_RS10095 and CLDAP_RS06205.
- Maltose + Maltohexaose <=> D-Glucose + Maltoheptaose in the cytosol. Amylomaltase (maltohexaose) (EC 2.4.1.25), encoded by CLDAP_RS03475.
- Acetyl-CoA + Maltose => CoA + Acetyl-maltose in the cytosol. Acetyl-CoA:maltose O-acetyltransferase (EC 2.3.1.79), encoded by CLDAP_RS15700.
- Glycolate + Ubiquinone-8 <=> Glyoxalate + Ubiquinol-8 in the cytosol. Glycolate oxidase, encoded by CLDAP_RS01330 and CLDAP_RS03555 and CLDAP_RS03545 and CLDAP_RS01335 and CLDAP_RS03255 and CLDAP_RS01340.
- Glycolate + Menaquinone 8 => Glyoxalate + Menaquinol 8 in the cytosol. Glycolate oxidase, encoded by CLDAP_RS01330 and CLDAP_RS03555 and CLDAP_RS03545 and CLDAP_RS01335 and CLDAP_RS03255 and CLDAP_RS01340.
- Glycolate + 2-Demethylmenaquinone 8 => Glyoxalate + 2-Demethylmenaquinol 8 in the cytosol. Glycolate oxidase, encoded by CLDAP_RS01330 and CLDAP_RS03555 and CLDAP_RS03545 and CLDAP_RS01335 and CLDAP_RS03255 and CLDAP_RS01340.

Genes: CLDAP_RS03900, CLDAP_RS18175, CLDAP_RS10095, CLDAP_RS06205, CLDAP_RS15700, CLDAP_RS01330, CLDAP_RS03555, CLDAP_RS03545, CLDAP_RS01335, CLDAP_RS03255, CLDAP_RS01340, CLDAP_RS03475